# De Novo Triacylglycerol Biosynthesis TG(8:0/a-15:0/i-14:0) (SMP0037420, PW038323)

Organism: Homo sapiens
Category: Metabolic

## Reactions
1. NADH + Dihydroxyacetone phosphate + Hydrogen Ion => NAD + Glycerol 3-phosphate; catalyst: Glycerol-3-phosphate dehydrogenase [NAD(+)], cytoplasmic (GPD1)
2. Octanoyl-CoA + Glycerol 3-phosphate => Coenzyme A + LPA(8:0/0:0); catalyst: Glycerol-3-phosphate acyltransferase 1, mitochondrial (GPAM)
3. LPA(8:0/0:0) + Anteisopentadecanoyl-CoA => Coenzyme A + PA(8:0/a-15:0); catalyst: 1-acyl-sn-glycerol-3-phosphate acyltransferase alpha (AGPAT1)
4. Water + PA(8:0/a-15:0) => DG(8:0/a-15:0/0:0) + Phosphate; catalyst: Phosphatidate phosphatase LPIN1 (LPIN1)
5. DG(8:0/a-15:0/0:0) + Isotetradecanoyl-CoA => Coenzyme A + TG(8:0/a-15:0/i-14:0); catalyst: Diacylglycerol O-acyltransferase 1 (DGAT1)

## Linked pathways
Glycolysis via Dihydroxyacetone phosphate

## Proteins
Glycerol-3-phosphate acyltransferase 1, mitochondrial (GPAM, Q9HCL2); Glycerol-3-phosphate dehydrogenase [NAD(+)], cytoplasmic (GPD1, P21695); 1-acyl-sn-glycerol-3-phosphate acyltransferase alpha (AGPAT1, Q99943); Diacylglycerol O-acyltransferase 1 (DGAT1, O75907); Phosphatidate phosphatase LPIN1 (LPIN1, Q14693)

## Metabolites
Anteisopentadecanoyl-CoA; Coenzyme A; DG(8:0/a-15:0/0:0); Dihydroxyacetone phosphate; Glycerol 3-phosphate; Hydrogen Ion; Isotetradecanoyl-CoA; LPA(8:0/0:0); NAD; NADH; Octanoyl-CoA; PA(8:0/a-15:0); Phosphate; TG(8:0/a-15:0/i-14:0); Water

## Summary
A triglyceride (TG, triacylglycerol, TAG, or triacylglyceride) is an ester derived from glycerol and three fatty acids. Triglycerides are the main constituents of body fat in humans and other animals, as well as vegetable fat. They are also present in the blood to enable the bidirectional transference of adipose fat and blood glucose from the liver, and are a major component of human skin oils. (Wikipedia) De novo biosynthesis of triglycerides is also known as the phosphatidic acid pathway, and it is mainly associated with the liver and adipose tissue. All membrane-localized enzymes are coloured dark green in the image. First, dihydroxyacetone phosphate (or glycerone phosphate) from glycolysis is used by the cytosolic enzyme glycerol-3-phosphate dehydrogenase [NAD(+)] to synthesize sn-glycerol 3-phosphate. Second, the mitochondrial outer membrane enzyme glycerol-3-phosphate acyltransferase esterifies an acyl-group to the sn-1 position of sn-glycerol 3-phosphate to form 1-acyl-sn-glycerol 3-phosphate (lysophosphatidic acid or LPA). The next three steps are localized to the endoplasmic reticulum membrane. The enzyme 1-acyl-sn-glycerol-3-phosphate acyltransferase converts LPA into phosphatidic acid (1,2-diacyl-sn-glycerol 3-phosphate) by esterifying an acyl-group to the sn-2 position of the glycerol backbone. Next, magnesium-dependent phosphatidate phosphatase catalyzes the conversion of phosphatidic acid into diacylglycerol. Last, the enzyme diacylglycerol O-acyltransferase synthesizes triacylglycerol from diacylglycerol and a fatty acyl-CoA.

## References
PMID 18238778, PMID 21873652, PMID 16214399, PMID 8944226, PMID 24549054, PMID 7772607, PMID 14702039, PMID 17974005